One subsystem of Path2Models BMID000000142772, a genome-scale metabolic model of Pseudomonas stutzeri RCH2: 3 reactions and 2 genes.
The model assigns no subsystems; reactions are grouped by the KEGG pathway of their KEGG reaction, so a group may be only a fragment of its pathway. Arrows are two-way because the pipeline did not curate directions.

reaction | equation | compartment | EC | gene rule | PMID
R08042 | H2O + 2-hydroxylamino-4,6-dinitrotoluene + 2 NAD(+) ⇌ 2 H(+) + 2 NADH(2-) + 2,4,6-trinitrotoluene | intracellular | 1.-.-.- | Psest_0904 or Psest_0930 | -
R08017 | 2 H(+) + 2 NADH(2-) + 2,4,6-trinitrotoluene ⇌ 4-hydroxylamino-2,6-dinitrotoluene + H2O + 2 NAD(+) | intracellular | 1.-.-.- | Psest_0904 or Psest_0930 | -
R08014 | 2 H(+) + 2,4,6-trinitrotoluene + 2 NADPH ⇌ 4-hydroxylamino-2,6-dinitrotoluene + H2O + 2 NADP(+) | intracellular | 1.-.-.-, 1.7.1.- | Psest_0904 or Psest_0930 | -

Genes: Psest_0904, Psest_0930

Subsystem: Nitrotoluene degradation